Monobactam biosynthesis - Buchnera aphidicola APS (Acyrthosiphon pisum)
KEGG pathway buc00261
Organism: Buchnera aphidicola APS (Acyrthosiphon pisum) (Prokaryotes > Bacteria > Enterobacteria > Buchnera)
Derived from the reference map by orthology, which does not show that the pathway is active here.
Class: Metabolism > Biosynthesis of other secondary metabolites

Monobactams are beta-lactam antibiotics containing a monocyclic beta-lactam nucleus, which is structurally different from penicillin and cephalosporin core structures with another fused ring. This diagram shows biosynthesis of nocardicin A, a naturally occurring monobactam, via the pentapeptide formed by condensation of L-4-hydroxyphenylglycine (L-pHPG), L-arginine and L-serine. Other naturally occurring monobactams are also shown but the biosynthetic pathway is not yet fully characterized. Sulfazecin and other 3-aminomonobactamic acid derivatives are derived from serine or threonine, and tabtoxinine-beta-lactam is a phytotoxin. Aztreonam, a synthetic monobactam originally isolated as SQ 26,180 from Chromobacterium violaceum, is the first clinically used monobactam.

Reactions
  L-Aspartate => 4-Phospho-L-aspartate. ATP + L-Aspartate <=> ADP + 4-Phospho-L-aspartate (R00480, EC 2.7.2.4). Catalysed by bifunctional aspartokinase / homoserine dehydrogenase 1: thrA (BU194).
  Sulfate => Adenylyl sulfate. ATP + Sulfate <=> Diphosphate + Adenylyl sulfate (R00529, EC 2.7.7.4). Catalysed by sulfate adenylyltransferase subunit 1: cysN (BU423); sulfate adenylyltransferase subunit 2: cysD (BU424).
  Pyruvate + L-Aspartate 4-semialdehyde => (2S,4S)-4-Hydroxy-2,3,4,5-tetrahydrodipicolinate. L-Aspartate 4-semialdehyde + Pyruvate <=> (2S,4S)-4-Hydroxy-2,3,4,5-tetrahydrodipicolinate + H2O (R10147, EC 4.3.3.7). Catalysed by 4-hydroxy-tetrahydrodipicolinate synthase: dapA (BU096).
  (2S,4S)-4-Hydroxy-2,3,4,5-tetrahydrodipicolinate => 2,3,4,5-Tetrahydrodipicolinate. 2,3,4,5-Tetrahydrodipicolinate + NAD+ + H2O <=> (2S,4S)-4-Hydroxy-2,3,4,5-tetrahydrodipicolinate + NADH + H+ (R04198, EC 1.17.1.8). Catalysed by 4-hydroxy-tetrahydrodipicolinate reductase: dapB (BU146).
  (2S,4S)-4-Hydroxy-2,3,4,5-tetrahydrodipicolinate => 2,3,4,5-Tetrahydrodipicolinate. 2,3,4,5-Tetrahydrodipicolinate + NADP+ + H2O <=> (2S,4S)-4-Hydroxy-2,3,4,5-tetrahydrodipicolinate + NADPH + H+ (R04199, EC 1.17.1.8). Catalysed by 4-hydroxy-tetrahydrodipicolinate reductase: dapB.

Other genes on the map
  asd (BU448): aspartate-semialdehyde dehydrogenase [K00133; EC 1.2.1.11]
